# Carbon fixation pathways in prokaryotes - Ketogulonicigenium vulgare WSH-001
KEGG pathway kvl00720
Organism: Ketogulonicigenium vulgare WSH-001 (Prokaryotes > Bacteria > Alphaproteobacteria > Ketogulonicigenium)
Projected from a reference pathway through KEGG orthologs, so not all of it need apply to this organism.
Class: Metabolism > Energy metabolism

Carbon fixation is an important pathway for autotrophs living in various environments. Plants and cyanobacteria fix CO2 as organic compounds using solar energy mainly by the reductive pentose phosphate cycle (also called Calvin cycle, Calvin-Benson cycle, or Calvin-Benson-Bassham cycle). There are, at least, five additional carbon fixation pathways known to exist in autotrophic bacteria and archaea, which differ in reducing compounds, energy source, and oxygen sensitivity of enzymes. (i) The reductive citric acid cycle (Arnon-Buchanan cycle) is found in microaerophiles and anaerobes, such as green sulfur bacteria. In one complete turn of this cycle, four molecules of CO2 are fixed by the enzymes that are sensitive to oxygen, resulting in the production of one molecule of oxaloacetate, which is itself an intermediate of the cycle. (ii) The reductive acetyl-CoA pathway (Wood-Ljungdahl pathway) is found in strictly anaerobic bacteria and archaea (Proteobacteria, Planctomycetes, Spirochaetes, and Euryarchaeota), some of which are methane-forming. A bifunctional enzyme, carbon monoxide dehydrogenase/acetyl-CoA synthase, catalyzes the reactions from CO2 to CO and from CO2 to a methyl group, and then to generate acetyl-CoA. (iii) The 3-hydroxypropionate bicycle is found in some green non-sulphur bacteria of the family Chloroflexaceae. In one complete turn of this bicycle, three molecules of bicarbonate are converted into one molecule of pyruvate. In addition, this bicycle provides the secondary benefit of useful intermediates for biosynthesis: acetyl-CoA, glyoxylate, and succinyl-CoA. (iv) The hydroxypropionate-hydroxybutyrate cycle is found in aerobic Crenarchaeota, Acidianus, Metallosphaera, and Sulfolobales. Some of the intermediates and the carboxylation reactions are the same as in the 3-hydroxypropionate bicycle. One complete turn of this cycle generates two molecules of acetyl-CoA, one of which is reutilized in the the cycle and the other is removed for cell material biosynthesis. (v) The dicarboxylate-hydroxybutyrate cycle was named after its intermediates: succinate (a kind of dicarboxylate) and hydroxybutyrate. This cycle has been found only in Ignicoccus hospitals, a strictly anaerobic hyperthermophilic archaea. Recent genome study suggests that this cycle may exist in Desulfurococcales (to which Ignicoccus belongs) and Thermoproteales (a taxon close to the origin of archaea). The first half of the cycle, from acetyl-CoA to succinate-CoA, corresponds to the reductive citric acid cycle and the latter half of the cycle, from succinate-CoA to two molecules of acetyl-CoA, corresponds to the hydroxypropionate-hydroxybutyrate cycle.

Reductive citrate cycle (Arnon-Buchanan cycle) (module M00173, partly present):
1) Acetyl-CoA => Pyruvate. Reaction R01196 or R10866. No gene is listed for this step.
2) Pyruvate => Phosphoenolpyruvate. ATP + Pyruvate + Orthophosphate <=> AMP + Phosphoenolpyruvate + Diphosphate (R00206, EC 2.7.9.1). Catalysed by pyruvate, orthophosphate dikinase: ppdK (KVU_0505).
3) Phosphoenolpyruvate => Oxaloacetate. Reaction R00345. No gene is listed for this step.
  Alternative to steps 2-3: Pyruvate => Oxaloacetate. ATP + Pyruvate + HCO3- <=> ADP + Orthophosphate + Oxaloacetate (R00344, EC 6.4.1.1). Catalysed by pyruvate carboxylase: pyc (KVU_1476).
4) Oxaloacetate => (S)-Malate. (S)-Malate + NAD+ <=> Oxaloacetate + NADH + H+ (R00342, EC 1.1.1.37). Catalysed by malate dehydrogenase: mdh (KVU_2458).
5) (S)-Malate <=> Fumarate. (S)-Malate <=> Fumarate + H2O (R01082, EC 4.2.1.2). Catalysed by fumarate hydratase, class II: KVU_1117.
6) Fumarate <=> Succinate. Quinone + Succinate <=> Hydroquinone + Fumarate (R02164, EC 1.3.5.1). Catalysed by succinate dehydrogenase flavoprotein subunit: sdhA (KVU_2462); succinate dehydrogenase cytochrome b subunit: sdhC (KVU_2460); succinate dehydrogenase membrane anchor subunit: sdhD (KVU_2461).
7) Succinate => Succinyl-CoA. ATP + Succinate + CoA <=> ADP + Orthophosphate + Succinyl-CoA (R00405, EC 6.2.1.5). Catalysed by succinyl-CoA synthetase alpha subunit: sucD (KVU_2456); succinyl-CoA synthetase beta subunit: sucC (KVU_2457).
8) Succinyl-CoA => 2-Oxoglutarate. Reaction R01197. No gene is listed for this step.
9) 2-Oxoglutarate => Isocitrate. Isocitrate + NADP+ <=> 2-Oxoglutarate + CO2 + NADPH + H+ (R00267, EC 1.1.1.42). Catalysed by isocitrate dehydrogenase: icd (KVU_1326).
10) Isocitrate => cis-Aconitate. Isocitrate <=> cis-Aconitate + H2O (R01900, EC 4.2.1.3). Catalysed by aconitate hydratase A / 2-methylisocitrate dehydratase: KVU_0869.
11) cis-Aconitate => Citrate. Citrate <=> cis-Aconitate + H2O (R01325, EC 4.2.1.3). Catalysed by aconitate hydratase A / 2-methylisocitrate dehydratase: KVU_0869.
12) Citrate => (3S)-Citryl-CoA. Reaction R01322. No gene is listed for this step.
13) (3S)-Citryl-CoA => Oxaloacetate + Acetyl-CoA. Reaction R00354. No gene is listed for this step.

Further reactions:
  Acetyl-CoA => Malonyl-CoA. ATP + Acetyl-CoA + HCO3- <=> ADP + Orthophosphate + Malonyl-CoA (R00742, EC 6.4.1.2). Catalysed by acetyl-CoA carboxylase, biotin carboxylase subunit: accC (KVU_1217), accC1 (KVU_1344); acetyl-CoA carboxylase carboxyl transferase subunit beta: accD (KVU_0044); acetyl-CoA carboxylase biotin carboxyl carrier protein: accB (KVU_1216), KVU_1345.
  10-Formyltetrahydrofolate => 5,10-Methenyltetrahydrofolate. 5,10-Methenyltetrahydrofolate + H2O <=> 10-Formyltetrahydrofolate + H+ (R01655, EC 3.5.4.9). Catalysed by methylenetetrahydrofolate dehydrogenase (NADP+) / methenyltetrahydrofolate cyclohydrolase: KVU_1690.
  5,10-Methenyltetrahydrofolate => 5,10-Methylenetetrahydrofolate. 5,10-Methylenetetrahydrofolate + NADP+ <=> 5,10-Methenyltetrahydrofolate + NADPH (R01220, EC 1.5.1.5). Catalysed by methylenetetrahydrofolate dehydrogenase (NADP+) / methenyltetrahydrofolate cyclohydrolase: KVU_1690.
  5,10-Methylenetetrahydrofolate => 5-Methyltetrahydrofolate. 5-Methyltetrahydrofolate + NAD+ <=> 5,10-Methylenetetrahydrofolate + NADH + H+ (R07168, EC 1.5.1.54). Catalysed by methylenetetrahydrofolate reductase (NADH): metF (KVU_0098), KVU_1754.
  Acetate => Acetyl-CoA. ATP + Acetate + CoA <=> AMP + Diphosphate + Acetyl-CoA (R00235, EC 6.2.1.1). Catalysed by acetyl-CoA synthetase: KVU_1477.
